iJO1366_Shen2013 (zakandrewking/hindsight): Glycolysis/Gluconeogenesis
Organism: Escherichia coli str. K-12 substr. MG1655
22 reactions and 33 genes.

1. Enolase, EC 4.2.1.11
   D-Glycerate 2-phosphate ⇌ Phosphoenolpyruvate + H2O  (cytosol)
   Genes: eno

2. Pyruvate kinase, EC 2.7.1.40
   Phosphoenolpyruvate + ADP + H+ → Pyruvate + ATP  (cytosol)
   Genes: pykA or pykF

3. Pyruvate dehydrogenase, EC 1.2.1, 1.2.1.51, 1.2.4.1
   NAD+ + Pyruvate + CoA → NADH + Acetyl-CoA + CO2  (cytosol)
   Genes: aceE and aceF and lpd

4. Phosphoenolpyruvate synthase, EC 2.7.9.2
   H2O + ATP + Pyruvate → Phosphoenolpyruvate + 2 H+ + Phosphate + AMP  (cytosol)
   Genes: ppsA

5. Glucose-1-phosphatase, EC 3.1.3.10
   H2O + D-Glucose 1-phosphate → Phosphate + D-Glucose  (periplasm)
   Genes: agp

6. Phosphoglycerate mutase, EC 5.4.2.1, 5.4.2.11, 5.4.2.12
   D-Glycerate 2-phosphate ⇌ 3-Phospho-D-glycerate  (cytosol)
   Genes: gpmM or ytjC or gpmA

7. Phosphoglycerate kinase, EC 2.7.2.3
   ATP + 3-Phospho-D-glycerate ⇌ 3-Phospho-D-glyceroyl phosphate + ADP  (cytosol)
   Genes: pgk

8. Glyceraldehyde-3-phosphate dehydrogenase, EC 1.2.1.12, 1.2.1.59
   Phosphate + NAD+ + Glyceraldehyde 3-phosphate ⇌ H+ + 3-Phospho-D-glyceroyl phosphate + NADH  (cytosol)
   Genes: gapA

9. Fructose 6-phosphate aldolase, EC 4.1.2
   D-Fructose 6-phosphate ⇌ Glyceraldehyde 3-phosphate + Dihydroxyacetone  (cytosol)
   Genes: fsaA or fsaB

10. Fructose-bisphosphate aldolase, EC 4.1.2.13
   D-Fructose 1,6-bisphosphate ⇌ Dihydroxyacetone phosphate + Glyceraldehyde 3-phosphate  (cytosol)
   Genes: fbaB or ydjI or fbaA

11. Triose-phosphate isomerase, EC 5.3.1.1
   Dihydroxyacetone phosphate ⇌ Glyceraldehyde 3-phosphate  (cytosol)
   Genes: tpiA

12. Fructose-bisphosphatase, EC 3.1.3.11
   H2O + D-Fructose 1,6-bisphosphate → Phosphate + D-Fructose 6-phosphate  (cytosol)
   Genes: glpX or fbp or yggF

13. Phosphofructokinase, EC 2.7.1.11
   D-Fructose 6-phosphate + ATP → ADP + D-Fructose 1,6-bisphosphate + H+  (cytosol)
   Genes: pfkA or pfkB

14. Glucose-6-phosphate isomerase, EC 5.3.1.9
   D-Glucose 6-phosphate ⇌ D-Fructose 6-phosphate  (cytosol)
   Genes: pgi

15. Glucose-6-phosphate phosphatase, EC 3.1.3.58, 3.1.3.9
   D-Glucose 6-phosphate + H2O → D-Glucose + Phosphate  (cytosol)
   Genes: ybiV

16. Hexokinase (D-glucose:ATP), EC 2.7.1.1, 2.7.1.2
   D-Glucose + ATP → D-Glucose 6-phosphate + H+ + ADP  (cytosol)
   Genes: glk

17. 1,4-alpha-glucan branching enzyme (glycogen -> bglycogen), EC 2.4.1.18
   Glycogen → Branching glycogen  (cytosol)
   Genes: glgB

18. Glycogen phosphorylase, EC 2.4.1.1
   Branching glycogen + Phosphate → D-Glucose 1-phosphate  (cytosol)
   Genes: malP or glgP

19. Glucose-1-phosphate adenylyltransferase, EC 2.7.7.27
   D-Glucose 1-phosphate + H+ + ATP → Diphosphate + ADPglucose  (cytosol)
   Genes: glgC

20. Glycogen synthase (ADPGlc), EC 2.4.1.21
   ADPglucose → H+ + ADP + Glycogen  (cytosol)
   Genes: glgA

21. Glycogen phosphorylase
   Phosphate + Glycogen → D-Glucose 1-phosphate  (cytosol)
   Genes: glgP or malP

22. Glycogen debranching enzyme (bglycogen -> glycogen), EC 2.4.1.18
   Branching glycogen → Glycogen  (cytosol)
   Genes: glgX

Genes: eno, fsaA, fsaB, fbaB, ydjI, fbaA, glpX, fbp, yggF, agp, ybiV, gapA, glgB, glgP, malP, glgA, glgX, glgC, glk, aceE, aceF, lpd, pfkA, pfkB, pgi, pgk, gpmM, ytjC, gpmA, ppsA, pykA, pykF, tpiA